One subsystem of Gut microbiome atlas model msp_0378, a genome-scale metabolic model of [Eubacterium] sp. CAG:156 (metagenomic species pangenome msp_0378): 4 reactions.
The model file names no subsystems; reactions are grouped by the subsystem or pathway that their identifiers have in BiGG, VMH, KEGG or MetaCyc, so a group may be only a fragment of its pathway.

- H2O + 3-phosphoadenylylsulfate -> Phosphate + H+ + APS in the cytosol. 3'-Phospho-5'-adenylyl sulfate 3'(2')-phosphohydrolase (EC 3.1.3.7), no gene assigned.
- H2O + O2 + S -> H+ + Sulfite in the cytosol. Sulfur:oxygen oxidoreductase (EC 1.13.11.18), no gene assigned.
- 3 NADPH + 4 H+ + Sulfite -> 3 H2O + 3 NADP + H2S in the cytosol. hydrogen-sulfide:NADP+ oxidoreductase (EC 1.8.1.2, 1.8.2.2), no gene assigned.
- 3-phosphoadenylylsulfate + trdrd -> Adenosine 3-5-bisphosphate + Sulfite + trdox in the cytosol. adenosine 3',5'-bisphosphate,sulfite:oxidized-thioredoxin oxidoreductase (EC 1.8.4.8), no gene assigned.

Subsystem: Sulfur metabolism